One subsystem of Path2Models BMID000000142616, a genome-scale metabolic model of Saccharothrix espanaensis (strain ATCC 51144 / DSM 44229 / JCM 9112 / NBRC 15066 / NRRL 15764): 22 reactions and 35 genes.
The model assigns no subsystems; reactions are grouped by the KEGG pathway of their KEGG reaction, so a group may be only a fragment of its pathway. Arrows are two-way because the pipeline did not curate directions.

reaction | equation | compartment | EC | gene rule | PMID
isocitrate hydro-lyase (cis-aconitate-forming) | H2O + cis-aconitate(3-) <=> isocitrate(3-) | intracellular | 4.2.1.3 | BN6_30930 | -
citrate hydro-lyase (cis-aconitate-forming) | H2O + cis-aconitate(3-) <=> citrate | intracellular | 4.2.1.3, 4.2.1.4 | BN6_30930 | -
acetyl-CoA:oxaloacetate C-acetyltransferase (thioester-hydrolysing) | H2O + acetyl-CoA(4-) + oxaloacetate <=> H(+) + CoA + citrate | intracellular | 2.3.3.1, 2.3.3.3, 4.1.3.7 | BN6_05520 or BN6_05690 or BN6_08930 | -
Acetyl-CoA:acetyl-CoA C-acetyltransferase | CoA + acetoacetyl-CoA(4-) <=> 2 acetyl-CoA(4-) | intracellular | 2.3.1.16, 2.3.1.9 | BN6_07730 or BN6_67940 or BN6_73090 or BN6_83710 | -
acetyl-CoA:glyoxylate C-acetyltransferase (thioester-hydrolysing, carboxymethyl-forming) | H2O + acetyl-CoA(4-) + glyoxylate <=> H(+) + CoA + (S)-malate | intracellular | 2.3.3.9, 4.1.3.2 | BN6_71220 | -
(S)-malate:NAD+ oxidoreductase | H(+) + NADH(2-) + oxaloacetate <=> NAD(+) + (S)-malate | intracellular | 1.1.1.299, 1.1.1.37, 1.1.1.38 | BN6_77990 | -
glycine synthase | glycine + (6S)-5,6,7,8-tetrahydrofolate + NAD(+) <=> NADH(2-) + CO(2) + NH4(+) + (6R)-5,10-methylenetetrahydrofolate | intracellular | 1.4.4.2, 1.8.1.4, 2.1.2.10 | BN6_64790 or BN6_75200 or BN6_67860 | -
ethylmalonyl-CoA:NADP+ oxidoreductase (decarboxylating) | CO(2) + crotonoyl-CoA(4-) + NADPH <=> (2S)-ethylmalonyl-CoA + NADP(+) | intracellular | 1.3.1.85 | BN6_73120 | -
(2S)-ethylmalonyl-CoA epimerase | (2S)-ethylmalonyl-CoA <=> (S)-ethylmalonyl-CoA | intracellular | 5.1.99.1 | BN6_73100 | -
(2R)-ethylmalonyl-CoA CoA-carbonylmutase | (S)-ethylmalonyl-CoA <=> methylsuccinyl-CoA | intracellular | - | BN6_73420 | -
5,10-Methylenetetrahydrofolate:glycine hydroxymethyltransferase | (6R)-5,10-methylenetetrahydrofolate + H2O + glycine <=> L-serine + (6S)-5,6,7,8-tetrahydrofolate | intracellular | 2.1.2.1 | BN6_42450 or BN6_60040 or BN6_67850 or BN6_67860 | -
L-Serine:glyoxylate aminotransferase | L-serine + glyoxylate <=> glycine + 3-hydroxypyruvate | intracellular | 2.6.1.45 | BN6_42450 or BN6_60040 or BN6_67850 | -
10-Formyltetrahydrofolate amidohydrolase | H2O + 10-formyltetrahydrofolate(2-) <=> H(+) + formate + (6S)-5,6,7,8-tetrahydrofolate | intracellular | 3.5.1.10 | BN6_81290 | -
L-Glutamate:ammonia ligase (ADP-forming) | H(+) + L-glutamine zwitterion + ADP + phosphate <=> NH4(+) + ATP + L-glutamate | intracellular | 6.3.1.2 | BN6_09900 or BN6_10060 or BN6_30210 or BN6_69320 | -
ATP:(R)-glycerate 3-phosphotransferase | H(+) + 3-phospho-D-glycerate + ADP <=> D-glycerate + ATP | intracellular | 2.7.1.31 | BN6_16120 | -
(R)-Methylmalonyl-CoA CoA-carbonylmutase | succinyl-CoA(5-) <=> (R)-methylmalonyl-CoA(5-) | intracellular | 5.4.99.2 | BN6_32830 or BN6_76960 or BN6_76970 | -
Methylmalonyl-CoA epimerase | (R)-methylmalonyl-CoA(5-) <=> (S)-methylmalonyl-CoA(5-) | intracellular | 5.1.99.1 | BN6_73100 | -
Propanoyl-CoA:carbon-dioxide ligase (ADP-forming) | H(+) + (S)-methylmalonyl-CoA(5-) + ADP + phosphate <=> ATP + bicarbonate + propionyl-CoA(4-) | intracellular | 6.4.1.3 | BN6_24970 or BN6_76710 | -
4-hydroxy-2-oxoglutarate glyoxylate-lyase (pyruvate-forming) | pyruvate + glyoxylate <=> 4-hydroxy-2-oxoglutarate(2-) | intracellular | 4.1.1.3, 4.1.2.14, 4.1.3.16 | BN6_16810 | -
2-Phosphoglycolate phosphohydrolase | H2O + 2-phosphonatoglycolate(3-) <=> glycolate + phosphate | intracellular | 3.1.3.18 | BN6_05220 | -
D-Ribulose 1,5-bisphosphate oxygenase | 2 H(+) + 3-phospho-D-glycerate + 2-phosphonatoglycolate(3-) <=> D-ribulose 1,5-bisphosphate(4-) + dioxygen | intracellular | 4.1.1.-, 4.1.1.39 | BN6_01870 | -
hydrogen-peroxide:hydrogen-peroxide oxidoreductase | 2 H2O + dioxygen <=> 2 hydrogen peroxide | intracellular | 1.11.1.21, 1.11.1.6 | BN6_02600 or BN6_50910 | -

Subsystem: Glyoxylate and dicarboxylate metabolism